Cardiolipin Biosynthesis CL(20:3(11Z,14Z,17Z)/22:5(4Z,7Z,10Z,13Z,16Z)/16:1(9Z)/20:5(5Z,8Z,11Z,14Z,17Z)) (SMP0340179)

Organism: Mus musculus
Category: Metabolite Pathway / Metabolic

Reactions among these elements
1. Dihydroxyacetone phosphate + NADH => Glycerol 3-phosphate + NAD; catalyst: Glycerol-3-phosphate dehydrogenase [NAD(+)], cytoplasmic (Gpd1)

Proteins
Glycerol-3-phosphate dehydrogenase [NAD(+)], cytoplasmic (Gpd1, P13707); Glycerol-3-phosphate dehydrogenase [NAD(+)], cytoplasmic (Gpd1, Q5DTS5); 1-Acyl-sn-glycerol-3-phosphate acyltransferase epsilon (Agpat5, Q9D1E8); 1-acyl-sn-glycerol-3-phosphate acyltransferase epsilon (Agpat5, Q8CGN6); Phosphatidate cytidylyltransferase 2 (Cds2, Q99L43); Phosphatidate cytidylyltransferase 2 (Cds2, Q6NSU1); CDP-diacylglycerol--glycerol-3-phosphate 3-phosphatidyltransferase, mitochondrial (Pgs1, Q8BHF7); CDP-diacylglycerol--glycerol-3-phosphate 3-phosphatidyltransferase, mitochondrial (Pgs1, Q8R4R7); Phosphatidylglycerophosphatase and protein-tyrosine phosphatase 1 (Ptpmt1, Q66GT5); Phosphatidylglycerophosphatase and protein-tyrosine phosphatase 1 (Ptpmt1, Q9D622); Glycerol-3-phosphate acyltransferase; Cardiolipin synthase

Genes in the diagram
Gpam, Crls1

Metabolites
CDP-DG(16:1(9Z)/20:5(5Z,8Z,11Z,14Z,17Z)); Coenzyme A; Cytidine monophosphate; Cytidine triphosphate; Dihydroxyacetone phosphate; Eicosatrienoyl-CoA; Glycerol 3-phosphate; Hydrogen Ion; NAD; NADH; Osbondoyl-CoA; PG(16:0/16:0); Phosphate; Pyrophosphate; Water

Description
Cardiolipin (CL) is an important component of the inner mitochondrial membrane where it constitutes about 20% of the total lipid composition. It is essential for the optimal function of numerous enzymes that are involved in mitochondrial energy metabolism (Wikipedia). Cardiolipin biosynthesis occurs mainly in the mitochondria, but there also exists an alternative synthesis route for CDP-diacylglycerol that takes place in the endoplasmic reticulum. This second route may supplement this pathway. All membrane-localized enzymes are coloured dark green in the image. First, dihydroxyacetone phosphate (or glycerone phosphate) from glycolysis is used by the cytosolic enzyme glycerol-3-phosphate dehydrogenase [NAD(+)] to synthesize sn-glycerol 3-phosphate. Second, the mitochondrial outer membrane enzyme glycerol-3-phosphate acyltransferase esterifies an acyl-group to the sn-1 position of sn-glycerol 3-phosphate to form 1-acyl-sn-glycerol 3-phosphate (lysophosphatidic acid or LPA). Third, the enzyme 1-acyl-sn-glycerol-3-phosphate acyltransferase converts LPA into phosphatidic acid (PA or 1,2-diacyl-sn-glycerol 3-phosphate) by esterifying an acyl-group to the sn-2 position of the glycerol backbone. PA is then transferred to the inner mitochondrial membrane to continue cardiolipin synthesis. Fourth, magnesium-dependent phosphatidate cytidylyltransferase catalyzes the conversion of PA into CDP-diacylglycerol. Fifth, CDP-diacylglycerol--glycerol-3-phosphate 3-phosphatidyltransferase synthesizes phosphatidylglycerophosphate (PGP). Sixth, phosphatidylglycerophosphatase and protein-tyrosine phosphatase dephosphorylates PGP to form phosphatidylglycerol (PG). Last, cardiolipin synthase catalyzes the synthesis of cardiolipin by transferring a phosphatidyl group from a second CDP-diacylglycerol to PG. It requires a divalent metal cation cofactor.

References
PMID 3027100, PMID 3755721, PMID 3015943, PMID 1721057, PMID 16682971, PMID 16141072